One subsystem of 120959.22 (emmamglass/ProbioticsAndWomensHealth), a genome-scale metabolic model of Mycobacterium kubicae: 13 reactions and 22 genes.
The model file names no subsystems; reactions are grouped by the subsystem or pathway that their identifiers have in BiGG, VMH, KEGG or MetaCyc, so a group may be only a fragment of its pathway.
Gene identifiers with a prefix, such as mnv:MNVI_36400, appear to be sequence matches in KEGG and can belong to other species.

- Pantoate + NADP <-> 2-Dehydropantoate + NADPH + H+ in the cytosol. (R)-Pantoate:NADP+ 2-oxidoreductase (EC 1.1.1.169), encoded by mnv:MNVI_36400 or mshg:MSG_00112 or mchi:AN480_23595 or mkn:MKAN_26355.
- H2O + 3-Methyl-2-oxobutanoate + 5-10-Methylenetetrahydrofolate <-> Tetrahydrofolate + 2-Dehydropantoate in the cytosol. 3-CH3-2-OXOBUTANOATE-OH-CH3-XFER-RXN (EC 2.1.2.11), encoded by mkn:MKAN_03105.
- Pantetheine + ATP <-> Phosphopantetheine + ADP + H+ in the cytosol. ATP:pantothenate 4'-phosphotransferase (EC 2.7.1.33, 2.7.1.34), encoded by mpa:MAP_2700 or mkn:MKAN_12395 or cms:CMS2660.
- ATP + Phosphopantetheine -> PPi + Dephospho-CoA in the cytosol. Pantetheine-Phosphate Adenylyltransferase (EC 2.7.7.3), encoded by mmal:CKJ54_17175.
- Dephospho-CoA + ATP -> ADP + CoA + H+ in the cytosol. Dephospho-Coa Kinase (EC 2.7.1.24), encoded by mcz:BN45_40100.
- PAN + ATP <-> ADP + H+ + 4-phosphopantothenate in the cytosol. ATP:pantothenate 4'-phosphotransferase (EC 2.7.1.33), encoded by mpa:MAP_2700 or mkn:MKAN_12395 or cms:CMS2660.
- 4-phosphopantothenate + CTP + L-Cysteine -> PPi + CMP + 2 H+ + (R)-4'-Phosphopantothenoyl-L-cysteine in the cytosol. (R)-4'-Phosphopantothenate:L-Cysteine Ligase (EC 6.3.2.5), encoded by mhad:B586_13540.
- (R)-4'-Phosphopantothenoyl-L-cysteine + H+ -> Phosphopantetheine + CO2 in the cytosol. N-[(R)-4'-Phosphopantothenoyl]-L-cysteine carboxy-lyase (EC 4.1.1.36), encoded by mhad:B586_13540.
- N-Pantothenoylcysteine + ATP <-> ADP + H+ + (R)-4'-Phosphopantothenoyl-L-cysteine in the cytosol. ATP:pantothenate 4'-phosphotransferase (EC 2.7.1.33), encoded by mpa:MAP_2700 or mkn:MKAN_12395 or cms:CMS2660.
- 2 Pyruvate + H+ -> CO2 + ALCTT in the cytosol. Acetolactate Synthase (EC 2.2.1.6), encoded by mkn:MKAN_23530 or mfj:MFLOJ_30780 or mkn:MKAN_23525 or msa:Mycsm_04004 or mul:MUL_4072 or mli:MULP_01626 or mkn:MKAN_00315.
- ALCTT + NADPH + H+ <-> 2,3-Dihydroxy-isovalerate + NADP in the cytosol. 2,3-Dihydroxy-3-Methylbutanoate:Nadp+ Oxidoreductase (Isomerizing) (EC 1.1.1.86), encoded by mfj:MFLOJ_17310.
- 2,3-Dihydroxy-isovalerate -> H2O + 3-Methyl-2-oxobutanoate in the cytosol. 2,3-Dihydroxy-3-methylbutanoate hydro-lyase (EC 4.2.1.9), encoded by mshg:MSG_00378.
- apo-ACP + CoA <-> Adenosine 3-5-bisphosphate + ACP in the cytosol. CoA:apo-[acyl-carrier-protein] pantetheinephosphotransferase (EC 2.7.8.-, 2.7.8.7), encoded by ahg:AHOG_18560 or mtu:Rv2523c.

Subsystem: Pantothenate and CoA biosynthesis